Pantothenate and CoA biosynthesis in Sulfurovum lithotrophicum
Subsystem of KBase model GCF_000987835.1, a genome-scale metabolic model of Sulfurovum lithotrophicum. It holds 11 reactions and 8 genes.
The model file names no subsystems; reactions are grouped by the subsystem or pathway that their identifiers have in BiGG, VMH, KEGG or MetaCyc, so a group may be only a fragment of its pathway.

reaction | equation | compartment | EC | gene rule | PMID
CoA:apo-[acyl-carrier-protein] pantetheinephosphotransferase | CoA + apo-ACP ⇌ Adenosine 3-5-bisphosphate + ACP | cytosol | 2.7.8.-, 2.7.8.7 | YH65_RS08090 | -
ATP:pantothenate 4'-phosphotransferase | ATP + PAN ⇌ ADP + H+ + 4-phosphopantothenate | cytosol | 2.7.1.33 | YH65_RS09100 | -
(R)-4'-Phosphopantothenate:L-cysteine ligase | CTP + L-Cysteine + 4-phosphopantothenate → PPi + CMP + 2 H+ + (R)-4'-Phosphopantothenoyl-L-cysteine | cytosol | 6.3.2.5 | YH65_RS02895 | -
N-[(R)-4'-Phosphopantothenoyl]-L-cysteine carboxy-lyase | H+ + (R)-4'-Phosphopantothenoyl-L-cysteine → CO2 + Phosphopantetheine | cytosol | 4.1.1.36 | YH65_RS02895 | -
ATP:pantetheine-4'-phosphate adenylyltransferase | ATP + Phosphopantetheine ⇌ PPi + Dephospho-CoA | cytosol | 2.7.7.3 | YH65_RS06910 | -
ATP:dephospho-CoA 3'-phosphotransferase | ATP + Dephospho-CoA → ADP + CoA + H+ | cytosol | 2.7.1.24 | YH65_RS10960 | -
(R)-4'-Phosphopantothenate:L-cysteine ligase | ATP + L-Cysteine + 4-phosphopantothenate → PPi + AMP + 2 H+ + (R)-4'-Phosphopantothenoyl-L-cysteine | cytosol | 6.3.2.5, 6.3.2.51 | YH65_RS02895 | -
(R)-Pantoate:NADP+ 2-oxidoreductase | NADP + Pantoate ⇌ NADPH + H+ + 2-Dehydropantoate | cytosol | 1.1.1.169 | YH65_RS09015 | -
5,10-Methylenetetrahydrofolate:3-methyl-2-oxobutanoate hydroxymethyltransferase | H2O + 3-Methyl-2-oxobutanoate + 5-10-Methylenetetrahydrofolate ⇌ Tetrahydrofolate + 2-Dehydropantoate | cytosol | 2.1.2.11 | YH65_RS01715 | -
2,3-Dihydroxy-3-methylbutanoate:NADP+ oxidoreductase (isomerizing) | NADPH + H+ + ALCTT ⇌ NADP + 2,3-Dihydroxy-isovalerate | cytosol | 1.1.1.86 | YH65_RS09015 | -
2,3-Dihydroxy-3-methylbutanoate hydro-lyase | 2,3-Dihydroxy-isovalerate → H2O + 3-Methyl-2-oxobutanoate | cytosol | 4.2.1.9 | YH65_RS10995 | -

Genes: YH65_RS02895, YH65_RS10995, YH65_RS10960, YH65_RS06910, YH65_RS08090, YH65_RS09100, YH65_RS09015, YH65_RS01715